One subsystem of AGORA2 Bifidobacterium adolescentis L2 32, a genome-scale metabolic model of Bifidobacterium adolescentis L2 32, version 2.01: 71 reactions and 6 genes.

1. 10-methyl-3-oxo-undecanoyl-ACPNADP+ oxidoreductase, EC 1.1.1.100
   10-methyl-3-oxo-undecanoyl-ACP + H+ + NADPH <-> 10-methyl-3-hydroxy-undecanoyl-ACP + NADP+  (cytosol)
   Genes: BIFADO_RS01455

2. 10-methyl-3-oxo-dodecanoyl-ACPNADP+ oxidoreductase, EC 1.1.1.100
   10-methyl-3-oxo-dodecanoyl-ACP + H+ + NADPH <-> 10-methyl-3-hydroxy-dodecanoyl-ACP + NADP+  (cytosol)
   Genes: BIFADO_RS01455

3. 11-methyl-3-oxo-dodecanoyl-ACPNADP+ oxidoreductase, EC 1.1.1.100
   11-methyl-3-oxo-dodecanoyl-ACP + H+ + NADPH <-> 11-methyl-3-hydroxy-dodecanoyl-ACP + NADP+  (cytosol)
   Genes: BIFADO_RS01455

4. 12-methyl-3-oxo-tridecanoyl-ACPNADP+ oxidoreductase, EC 1.1.1.100
   12-methyl-3-oxo-tridecanoyl-ACP + H+ + NADPH <-> 12-methyl-3-hydroxy-tridecanoyl-ACP + NADP+  (cytosol)
   Genes: BIFADO_RS01455

5. 12-methyl-3-oxo-tetra-decanoyl-ACPNADP+ oxidoreductase, EC 1.1.1.100
   12-methyl-3-oxo-tetra-decanoyl-ACP + H+ + NADPH <-> 12-methyl-3-hydroxy-tetra-decanoyl-ACP + NADP+  (cytosol)
   Genes: BIFADO_RS01455

6. 13-methyl-3-oxo-tetra-decanoyl-ACPNADP+ oxidoreductase, EC 1.1.1.100
   13-methyl-3-oxo-tetra-decanoyl-ACP + H+ + NADPH <-> 13-methyl-3-hydroxy-tetra-decanoyl-ACP + NADP+  (cytosol)
   Genes: BIFADO_RS01455

7. 14-methyl-3-oxo-pentadecanoyl-ACPNADP+ oxidoreductase, EC 1.1.1.100
   14-methyl-3-oxo-pentadecanoyl-ACP + H+ + NADPH <-> 14-methyl-3-hydroxy-pentadecanoyl-ACP + NADP+  (cytosol)
   Genes: BIFADO_RS01455

8. 14-methyl-3-oxo-hexa-decanoyl-ACPNADP+ oxidoreductase, EC 1.1.1.100
   14-methyl-3-oxo-hexa-decanoyl-ACP + H+ + NADPH <-> 14-methyl-3-hydroxy-hexa-decanoyl-ACP + NADP+  (cytosol)
   Genes: BIFADO_RS01455

9. 15-methyl-3-oxo-hexa-decanoyl-ACPNADP+ oxidoreductase, EC 1.1.1.100
   15-methyl-3-oxo-hexa-decanoyl-ACP + H+ + NADPH <-> 15-methyl-3-hydroxy-hexa-decanoyl-ACP + NADP+  (cytosol)
   Genes: BIFADO_RS01455

10. 4-methyl-3-oxo-pentanoyl-ACPNADP+ oxidoreductase, EC 1.1.1.100
   4-methyl-3-oxo-pentanoyl-ACP + H+ + NADPH <-> 4-methyl-3-hydroxy-pentanoyl-ACP + NADP+  (cytosol)
   Genes: BIFADO_RS01455

11. 4-methyl-3-oxo-hexanoyl-ACPNADP+ oxidoreductase, EC 1.1.1.100
   4-methyl-3-oxo-hexanoyl-ACP + H+ + NADPH <-> 4-methyl-3-hydroxy-hexanoyl-ACP + NADP+  (cytosol)
   Genes: BIFADO_RS01455

12. 5-methyl-3-oxo-hexanoyl-ACPNADP+ oxidoreductase, EC 1.1.1.100
   5-methyl-3-oxo-hexanoyl-ACP + H+ + NADPH <-> 5-methyl-3-hydroxy-hexanoyl-ACP + NADP+  (cytosol)
   Genes: BIFADO_RS01455

13. 6-methyl-3-oxo-heptanoyl-ACPNADP+ oxidoreductase, EC 1.1.1.100
   6-methyl-3-oxo-heptanoyl-ACP + H+ + NADPH <-> 6-methyl-3-hydroxy-heptanoyl-ACP + NADP+  (cytosol)
   Genes: BIFADO_RS01455

14. 6-methyl-3-oxo-octanoyl-ACPNADP+ oxidoreductase, EC 1.1.1.100
   6-methyl-3-oxo-octanoyl-ACP + H+ + NADPH <-> 6-methyl-3-hydroxy-octanoyl-ACP + NADP+  (cytosol)
   Genes: BIFADO_RS01455

15. 7-methyl-3-oxo-octanoyl-ACPNADP+ oxidoreductase, EC 1.1.1.100
   7-methyl-3-oxo-octanoyl-ACP + H+ + NADPH <-> 7-methyl-3-hydroxy-octanoyl-ACP + NADP+  (cytosol)
   Genes: BIFADO_RS01455

16. 8-methyl-3-oxo-decanoyl-ACPNADP+ oxidoreductase, EC 1.1.1.100
   8-methyl-3-oxo-decanoyl-ACP + H+ + NADPH <-> 8-methyl-3-hydroxy-decanoyl-ACP + NADP+  (cytosol)
   Genes: BIFADO_RS01455

17. 8-methyl-3-oxo-nonanoyl-ACPNADP+ oxidoreductase, EC 1.1.1.100
   8-methyl-3-oxo-nonanoyl-ACP + H+ + NADPH <-> 8-methyl-3-hydroxy-nonanoyl-ACP + NADP+  (cytosol)
   Genes: BIFADO_RS01455

18. 9-methyl-3-oxo-decanoyl-ACPNADP+ oxidoreductase, EC 1.1.1.100
   9-methyl-3-oxo-decanoyl-ACP + H+ + NADPH <-> 9-methyl-3-hydroxy-decanoyl-ACP + NADP+  (cytosol)
   Genes: BIFADO_RS01455

19. 3-hydroxyacyl-CoA dehydratase (3-hydroxybutanoyl-CoA), EC 4.2.1.17
   (S)-3-hydroxybutanoyl-CoA(4-) <-> crotonoyl-CoA(4-) + H2O  (cytosol)
   Genes: WP_003806645.1

20. 3-hydroxyacyl-CoA dehydratase (3-hydroxyisobutyryl-CoA), EC 4.2.1.17
   2-Methylprop-2-enoyl-CoA + H2O -> (S)-3-Hydroxyisobutyryl-CoA  (cytosol)
   Genes: WP_003806645.1

21. 3-hydroxyacyl-CoA dehydratase (3-hydroxyoctanoyl-CoA), EC 4.2.1.17
   (S)-3-Hydroxyoctanoyl-CoA <-> H2O + trans-Oct-2-enoyl-CoA  (cytosol)
   Genes: WP_003806645.1

22. 3-hydroxyacyl-CoA dehydratase (3-hydroxydecanoyl-CoA), EC 4.2.1.17
   (S)-3-Hydroxydecanoyl-CoA <-> trans-Dec-2-enoyl-CoA + H2O  (cytosol)
   Genes: WP_003806645.1

23. 3-hydroxyacyl-CoA dehydratase (3-hydroxydodecanoyl-CoA), EC 4.2.1.17
   (S)-3-Hydroxydodecanoyl-CoA <-> trans-Dodec-2-enoyl-CoA + H2O  (cytosol)
   Genes: WP_003806645.1

24. 3-hydroxyacyl-CoA dehydratase (3-hydroxytetradecanoyl-CoA), EC 4.2.1.17
   (S)-3-Hydroxytetradecanoyl-CoA <-> H2O + trans-Tetradec-2-enoyl-CoA  (cytosol)
   Genes: WP_003806645.1

25. 3-hydroxyacyl-CoA dehydratase (3-hydroxyhexadecanoyl-CoA), EC 4.2.1.17
   (S)-3-Hydroxyhexadecanoyl-CoA <-> H2O + trans-Hexadec-2-enoyl-CoA  (cytosol)
   Genes: WP_003806645.1

26. 2-Methylprop-2-enoyl-CoA (2-Methylbut-2-enoyl-CoA), EC 4.2.1.17
   2-methylcrotonoyl-CoA(4-) + H2O <-> (2S,3S)-3-hydroxy-2-methylbutanoyl-CoA(4-)  (cytosol)
   Genes: WP_003806645.1

27. Fatty-Acid- Coenzyme A Ligase (Tetradecanoate), EC 6.2.1.3
   ATP + CoA + tetradecanoate (n-C14:0) -> AMP + Diphosphate + Tetradecanoyl-CoA (n-C14:0CoA)  (cytosol)
   Genes: BIFADO_RS06080 or BIFADO_RS07135 or BIFADO_RS06370 or BIFADO_RS06105

28. C160 Fatty Acid Activation, EC 6.2.1.3
   ATP + CoA + Hexadecanoate (n-C16:0) -> AMP + Palmitoyl-CoA (n-C16:0CoA) + Diphosphate  (cytosol)
   Genes: BIFADO_RS06370 or BIFADO_RS06105 or BIFADO_RS06080 or BIFADO_RS07135

29. Fatty-Acid- Coenzyme A Ligase (Hexadecenoate)
   ATP + CoA + Hexadecenoate (n-C16:1) <-> AMP + Hexadecenoyl-CoA (n-C16:1CoA) + Diphosphate  (cytosol)
   Genes: BIFADO_RS07135 or BIFADO_RS06080 or BIFADO_RS06105 or BIFADO_RS06370

30. C180 Fatty Acid Activation, EC 6.2.1.3
   ATP + CoA + octadecanoate (n-C18:0) -> AMP + Diphosphate + Stearoyl-CoA (n-C18:0CoA)  (cytosol)
   Genes: BIFADO_RS06105 or BIFADO_RS06370 or BIFADO_RS07135 or BIFADO_RS06080

31. C181 Fatty Acid Activation, EC 6.2.1.3
   ATP + CoA + octadecenoate (n-C18:1) -> AMP + Octadecenoyl-CoA (n-C18:1CoA) + Diphosphate  (cytosol)
   Genes: BIFADO_RS06080 or BIFADO_RS07135 or BIFADO_RS06370 or BIFADO_RS06105

32. fatty-acid--CoA ligase (ANTEISO15), EC 6.2.1.3
   ATP + CoA + Fatty acid (Anteiso-C15:0) <-> fa4coa,Anteiso-C15:0 CoA Anteisopentadecanoyl-CoA + AMP + Diphosphate  (cytosol)
   Genes: BIFADO_RS07135 or BIFADO_RS06080 or BIFADO_RS06105 or BIFADO_RS06370

33. fatty-acid--CoA ligase (ISO14), EC 6.2.1.3
   ATP + CoA + Fatty acid (Iso-C14:0) <-> AMP + fa1coa,Iso-C14:0 CoA Isotetradecanoyl-CoA + Diphosphate  (cytosol)
   Genes: BIFADO_RS06370 or BIFADO_RS06105 or BIFADO_RS06080 or BIFADO_RS07135

34. fatty-acid--CoA ligase (ISO15), EC 6.2.1.3
   ATP + CoA + Fatty acid (Iso-C15:0) <-> AMP + fa3coa,Iso-C15:0 CoA Isopentadecanoyl-CoA + Diphosphate  (cytosol)
   Genes: BIFADO_RS07135 or BIFADO_RS06080 or BIFADO_RS06105 or BIFADO_RS06370

35. fatty-acid--CoA ligase (ISO16), EC 6.2.1.3
   ATP + CoA + Fatty acid (iso-C16:0) <-> AMP + fa6coa,Iso-C16:0 CoA Isohexadecanoyl-CoA + Diphosphate  (cytosol)
   Genes: BIFADO_RS06370 or BIFADO_RS06105 or BIFADO_RS06080 or BIFADO_RS07135

36. b-ketoacyl synthetase (Iso-C17:0), EC 2.3.1.41
   17 H+ + Isovaleryl-CoA + 6 Malonyl-CoA + 12 NADPH -> 6 CO2 + 7 CoA + Fatty acid (Iso-C17:0) + 5 H2O + 12 NADP+  (cytosol)

37. fatty-acid--CoA ligase (ISO17), EC 6.2.1.3
   ATP + CoA + Fatty acid (Iso-C17:0) <-> AMP + fa11coa, Iso-C17:0 CoA Isoheptadecanoyl-CoA + Diphosphate  (cytosol)
   Genes: BIFADO_RS06080 or BIFADO_RS07135 or BIFADO_RS06370 or BIFADO_RS06105

38. b-ketoacyl synthetase (Anteiso-C17:0), EC 2.3.1.41
   2-methylbutanoyl-CoA(4-) + 17 H+ + 6 Malonyl-CoA + 12 NADPH -> 6 CO2 + 7 CoA + Fatty acid (Anteiso-C17:0) + 5 H2O + 12 NADP+  (cytosol)

39. fatty-acid--CoA ligase (ANTEISO17), EC 6.2.1.3
   ATP + CoA + Fatty acid (Anteiso-C17:0) <-> fa12coa,Anteiso-C17:0 CoA Anteisoheptadecanoyl-CoA + AMP + Diphosphate  (cytosol)
   Genes: BIFADO_RS06080 or BIFADO_RS07135 or BIFADO_RS06370 or BIFADO_RS06105

40. beta-ketoacyl-ACP synthase, EC 2.3.1.41
   Acetyl-ACP + H+ + Malonyl-[acyl-carrier protein] -> acyl carrier protein + Acetoacetyl-ACP + CO2  (cytosol)

41. 3-oxoacyl-[acyl-carrier-protein] reductase (n-C4:0), EC 1.1.1.100
   Acetoacetyl-ACP + H+ + NADPH <-> (3R)-3-Hydroxyacyl-[acyl-carrier protein] + NADP+  (cytosol)
   Genes: BIFADO_RS01455

42. 3-hydroxyacyl-[acyl-carrier-protein] dehydratase (n-C4:0), EC 4.2.1.59
   (3R)-3-Hydroxyacyl-[acyl-carrier protein] -> But-2-enoyl-[acyl-carrier protein] + H2O  (cytosol)

43. enoyl-[acyl-carrier-protein] reductase (NADH) (n-C4:0), EC 1.3.1.9
   But-2-enoyl-[acyl-carrier protein] + H+ + NADH -> Butyryl-ACP (n-C4:0ACP) + NAD+  (cytosol)

44. 3-oxoacyl-[acyl-carrier-protein] synthase (n-C6:0), EC 2.3.1.41
   Butyryl-ACP (n-C4:0ACP) + H+ + Malonyl-[acyl-carrier protein] -> 3-Oxohexanoyl-[acyl-carrier protein] + acyl carrier protein + CO2  (cytosol)

45. 3-oxoacyl-[acyl-carrier-protein] reductase (n-C6:0), EC 1.1.1.100
   3-Oxohexanoyl-[acyl-carrier protein] + H+ + NADPH <-> (R)-3-Hydroxyhexanoyl-[acyl-carrier protein] + NADP+  (cytosol)
   Genes: BIFADO_RS01455

46. 3-hydroxyacyl-[acyl-carrier-protein] dehydratase (n-C6:0), EC 4.2.1.59
   (R)-3-Hydroxyhexanoyl-[acyl-carrier protein] -> H2O + trans-Hex-2-enoyl-[acyl-carrier protein]  (cytosol)

47. enoyl-[acyl-carrier-protein] reductase (NADH) (n-C6:0), EC 1.3.1.9
   H+ + NADH + trans-Hex-2-enoyl-[acyl-carrier protein] -> Hexanoyl-ACP (n-C6:0ACP) + NAD+  (cytosol)

48. 3-oxoacyl-[acyl-carrier-protein] synthase (n-C8:0), EC 2.3.1.41
   H+ + Hexanoyl-ACP (n-C6:0ACP) + Malonyl-[acyl-carrier protein] -> 3-Oxooctanoyl-[acyl-carrier protein] + acyl carrier protein + CO2  (cytosol)

49. 3-oxoacyl-[acyl-carrier-protein] reductase (n-C8:0), EC 1.1.1.100
   3-Oxooctanoyl-[acyl-carrier protein] + H+ + NADPH <-> (R)-3-Hydroxyoctanoyl-[acyl-carrier protein] + NADP+  (cytosol)
   Genes: BIFADO_RS01455

50. 3-hydroxyacyl-[acyl-carrier-protein] dehydratase (n-C8:0), EC 4.2.1.59
   (R)-3-Hydroxyoctanoyl-[acyl-carrier protein] -> H2O + trans-Oct-2-enoyl-[acyl-carrier protein]  (cytosol)

51. enoyl-[acyl-carrier-protein] reductase (NADH) (n-C8:0), EC 1.3.1.9
   H+ + NADH + trans-Oct-2-enoyl-[acyl-carrier protein] -> NAD+ + Octanoyl-ACP (n-C8:0ACP)  (cytosol)

52. 3-oxoacyl-[acyl-carrier-protein] synthase (n-C10:0), EC 2.3.1.41
   H+ + Malonyl-[acyl-carrier protein] + Octanoyl-ACP (n-C8:0ACP) -> 3-Oxodecanoyl-[acyl-carrier protein] + acyl carrier protein + CO2  (cytosol)

53. 3-oxoacyl-[acyl-carrier-protein] reductase (n-C10:0), EC 1.1.1.100
   3-Oxodecanoyl-[acyl-carrier protein] + H+ + NADPH <-> (R)-3-Hydroxydecanoyl-[acyl-carrier protein] + NADP+  (cytosol)
   Genes: BIFADO_RS01455

54. 3-hydroxyacyl-[acyl-carrier-protein] dehydratase (n-C10:0), EC 4.2.1.59
   (R)-3-Hydroxydecanoyl-[acyl-carrier protein] -> H2O + trans-Dec-2-enoyl-[acyl-carrier protein]  (cytosol)

55. enoyl-[acyl-carrier-protein] reductase (NADH) (n-C10:0), EC 1.3.1.9
   H+ + NADH + trans-Dec-2-enoyl-[acyl-carrier protein] -> Decanoyl-ACP (n-C10:0ACP) + NAD+  (cytosol)

56. 3-oxoacyl-[acyl-carrier-protein] synthase (n-C12:0), EC 2.3.1.41
   Decanoyl-ACP (n-C10:0ACP) + H+ + Malonyl-[acyl-carrier protein] -> 3-Oxododecanoyl-[acyl-carrier protein] + acyl carrier protein + CO2  (cytosol)

57. 3-oxoacyl-[acyl-carrier-protein] reductase (n-C12:0), EC 1.1.1.100
   3-Oxododecanoyl-[acyl-carrier protein] + H+ + NADPH <-> (R)-3-Hydroxydodecanoyl-[acyl-carrier protein] + NADP+  (cytosol)
   Genes: BIFADO_RS01455

58. 3-hydroxyacyl-[acyl-carrier-protein] dehydratase (n-C12:0), EC 4.2.1.59
   (R)-3-Hydroxydodecanoyl-[acyl-carrier protein] -> H2O + trans-Dodec-2-enoyl-[acyl-carrier protein]  (cytosol)

59. enoyl-[acyl-carrier-protein] reductase (NADH) (n-C12:0), EC 1.3.1.9
   H+ + NADH + trans-Dodec-2-enoyl-[acyl-carrier protein] -> Dodecanoyl-ACP (n-C12:0ACP) + NAD+  (cytosol)

60. 3-oxoacyl-[acyl-carrier-protein] synthase (n-C14:0), EC 2.3.1.41
   Dodecanoyl-ACP (n-C12:0ACP) + H+ + Malonyl-[acyl-carrier protein] -> 3-Oxotetradecanoyl-[acyl-carrier protein] + acyl carrier protein + CO2  (cytosol)

61. 3-oxoacyl-[acyl-carrier-protein] reductase (n-C14:0), EC 1.1.1.100
   3-Oxotetradecanoyl-[acyl-carrier protein] + H+ + NADPH <-> (R)-3-Hydroxytetradecanoyl-[acyl-carrier protein] + NADP+  (cytosol)
   Genes: BIFADO_RS01455

62. 3-hydroxyacyl-[acyl-carrier-protein] dehydratase (n-C14:0), EC 4.2.1.59
   (R)-3-Hydroxytetradecanoyl-[acyl-carrier protein] -> H2O + trans-Tetradec-2-enoyl-[acyl-carrier protein]  (cytosol)

63. enoyl-[acyl-carrier-protein] reductase (NADH) (n-C14:0), EC 1.3.1.9
   H+ + NADH + trans-Tetradec-2-enoyl-[acyl-carrier protein] -> Myristoyl-ACP (n-C14:0ACP) + NAD+  (cytosol)

64. 3-oxoacyl-[acyl-carrier-protein] synthase (n-C16:0), EC 2.3.1.41
   H+ + Malonyl-[acyl-carrier protein] + Myristoyl-ACP (n-C14:0ACP) -> 3-Oxohexadecanoyl-[acyl-carrier protein] + acyl carrier protein + CO2  (cytosol)

65. 3-oxoacyl-[acyl-carrier-protein] reductase (n-C16:0), EC 1.1.1.100
   3-Oxohexadecanoyl-[acyl-carrier protein] + H+ + NADPH <-> R-3-hydroxypalmitoyl-[acyl-carrier protein] + NADP+  (cytosol)
   Genes: BIFADO_RS01455

66. 3-hydroxyacyl-[acyl-carrier-protein] dehydratase (n-C16:0), EC 4.2.1.59
   R-3-hydroxypalmitoyl-[acyl-carrier protein] -> H2O + trans-Hexadec-2-enoyl-[acyl-carrier protein]  (cytosol)

67. enoyl-[acyl-carrier-protein] reductase (NADH) (n-C16:0), EC 1.3.1.9
   H+ + NADH + trans-Hexadec-2-enoyl-[acyl-carrier protein] -> NAD+ + Palmitoyl-ACP (n-C16:0ACP)  (cytosol)

68. 3-oxoacyl-[acyl-carrier-protein] synthase (n-C18:0), EC 2.3.1.41
   H+ + Malonyl-[acyl-carrier protein] + Palmitoyl-ACP (n-C16:0ACP) -> 3-Oxooctadecanoyl-[acyl-carrier protein] + acyl carrier protein + CO2  (cytosol)

69. 3-oxoacyl-[acyl-carrier-protein] reductase (n-C18:0), EC 1.1.1.100
   3-Oxooctadecanoyl-[acyl-carrier protein] + H+ + NADPH <-> (R)-3-Hydroxyoctadecanoyl-[acyl-carrier protein] + NADP+  (cytosol)
   Genes: BIFADO_RS01455

70. 3-hydroxyacyl-[acyl-carrier-protein] dehydratase (n-C18:0), EC 4.2.1.59
   (R)-3-Hydroxyoctadecanoyl-[acyl-carrier protein] -> H2O + trans-octadec-2-enoyl-[acyl-carrier protein]  (cytosol)

71. enoyl-[acyl-carrier-protein] reductase (NADH) (n-C18:0), EC 1.3.1.9
   H+ + NADH + trans-octadec-2-enoyl-[acyl-carrier protein] -> NAD+ + Octadecanoyl-ACP (n-C18:0ACP)  (cytosol)

Subsystem: Fatty acid synthesis